Cell Wall/Membrane/Envelope Metabolism in an organism or community that the file does not name
Subsystem of GCF_964252455.1 (pascalaldo/bigg_models_data), a genome-scale metabolic model of an organism or community that the file does not name. It holds 3 reactions and 3 genes.
The model file names no subsystems; reactions are grouped by the subsystem or pathway that their identifiers have in BiGG, VMH, KEGG or MetaCyc, so a group may be only a fragment of its pathway.

reaction | equation | compartment | EC | gene rule | PMID
MI1PP_1: Myo-inositol 1-phosphatase | H2O + 1D-myo-Inositol 1-phosphate -> Myo-Inositol + Phosphate | cytosol | - | CLOINNGCF_964252455_04755 | -
UAGDP_1: UDP-N-acetylglucosamine diphosphorylase | N-Acetyl-D-glucosamine 1-phosphate + UTP + H+ -> Diphosphate + UDP-N-acetyl-D-glucosamine | cytosol | - | CLOINNGCF_964252455_20040 | -
UAGCVT_1: UDP-N-acetylglucosamine 1-carboxyvinyltransferase | Phosphoenolpyruvate + UDP-N-acetyl-D-glucosamine -> Phosphate + UDP-N-acetyl-3-O-(1-carboxyvinyl)-D-glucosamine | cytosol | - | CLOINNGCF_964252455_21600 | -

Genes: CLOINNGCF_964252455_04755, CLOINNGCF_964252455_21600, CLOINNGCF_964252455_20040